One subsystem of Path2Models BMID000000141382, a genome-scale metabolic model of Corynebacterium urealyticum (strain ATCC 43042 / DSM 7109): 25 reactions and 25 genes.
The model assigns no subsystems; reactions are grouped by the KEGG pathway of their KEGG reaction, so a group may be only a fragment of its pathway. Arrows are two-way because the pipeline did not curate directions.

reaction | equation | compartment | EC | gene rule | PMID
ATP:L-aspartate 4-phosphotransferase | ATP + L-aspartate(1-) ⇌ 4-phosphonato-L-aspartic acid(2-) + ADP | intracellular | 2.7.2.4 | cur_1890 or MetaCyc_GJ8Y_1941_MONOMER | -
L-Aspartate-4-semialdehyde:NADP+ oxidoreductase (phosphorylating) | H(+) + 4-phosphonato-L-aspartic acid(2-) + NADPH ⇌ L-aspartate 4-semialdehyde + NADP(+) + phosphate | intracellular | 1.2.1.11 | cur_1889 or MetaCyc_GJ8Y_1940_MONOMER | -
L-Homoserine:NAD+ oxidoreductase | H(+) + NADH(2-) + L-aspartate 4-semialdehyde ⇌ L-homoserine zwitterion + NAD(+) | intracellular | 1.1.1.3 | cur_0694 | -
L-homoserine:NADP+ oxidoreductase | H(+) + L-aspartate 4-semialdehyde + NADPH ⇌ L-homoserine zwitterion + NADP(+) | intracellular | 1.1.1.3 | cur_0694 or MetaCyc_GJ8Y_708_MONOMER | -
Acetyl-CoA:L-homoserine O-acetyltransferase | CoA + O-acetyl-L-homoserine zwitterion ⇌ acetyl-CoA(4-) + L-homoserine zwitterion | intracellular | 2.3.1.31 | cur_0422 or MetaCyc_GJ8Y_432_MONOMER | -
acetyl-CoA:L-serine O-acetyltransferase | CoA + O-acetyl-L-serine zwitterion ⇌ acetyl-CoA(4-) + L-serine | intracellular | 2.3.1.30 | cur_1593 | -
L-cystathionine L-homocysteine-lyase (deaminating; pyruvate-forming) | H2O + L-cystathionine dizwitterion ⇌ homocysteine zwitterion + NH4(+) + pyruvate | intracellular | 4.4.1.8 | cur_1343 or MetaCyc_GJ8Y_1376_MONOMER | -
5-Methyltetrahydropteroyltri-L-glutamate:L-homocysteine S-methyltransferase | homocysteine zwitterion + 5-methyltetrahydropteroyltri-L-glutamate(4-) ⇌ tetrahydropteroyltri-L-glutamate(4-) + L-methionine zwitterion | intracellular | 2.1.1.14 | cur_1584 or cur_1766 or MetaCyc_GJ8Y_1814_MONOMER | -
ATP:L-methionine S-adenosyltransferase | H2O + ATP + L-methionine zwitterion ⇌ diphosphate(3-) + S-adenosyl-L-methionine + phosphate | intracellular | 2.5.1.6 | cur_0975 or MetaCyc_GJ8Y_998_MONOMER | -
S-Adenosyl-L-methionine:L-homocysteine S-methyltransferase | H(+) + S-adenosyl-L-homocysteine + L-methionine zwitterion ⇌ homocysteine zwitterion + S-adenosyl-L-methionine | intracellular | 2.1.1.-, 2.1.1.10 | cur_1584 or cur_1766 | -
S-Adenosyl-L-methionine:DNA (cytosine-5-)-methyltransferase | H(+) + a DNA 5-methylcytosine + S-adenosyl-L-homocysteine ⇌ DNA-Cytosines + S-adenosyl-L-methionine | intracellular | 2.1.1.37 | MetaCyc_GJ8Y_800_MONOMER | -
S-Adenosyl-L-homocysteine hydrolase | S-adenosyl-L-homocysteine + H2O ⇌ homocysteine zwitterion + adenosine | intracellular | 3.3.1.1 | cur_0478 or MetaCyc_GJ8Y_488_MONOMER | -
O-acetyl-L-homoserine:hydrogen sulfide S-(3-amino-3-carboxypropyl)transferase | O-acetyl-L-homoserine zwitterion + hydrogen sulfide ⇌ homocysteine zwitterion + acetate | intracellular | 2.5.1.49, 4.2.99.10, 4.2.99.8 | cur_0423 or MetaCyc_GJ8Y_433_MONOMER | -
O3-acetyl-L-serine:hydrogen-sulfide 2-amino-2-carboxyethyltransferase | acetate + L-cysteine zwitterion ⇌ O-acetyl-L-serine zwitterion + hydrogen sulfide | intracellular | 2.5.1.47, 2.5.1.49, 2.5.1.65, 4.2.99.8 | cur_1592 | -
L-Cysteine hydrogen-sulfide-lyase (deaminating; pyruvate-forming) | H2O + L-cysteine zwitterion ⇌ H(+) + NH4(+) + pyruvate + hydrogen sulfide | intracellular | 4.1.99.1, 4.4.1.1, 4.4.1.8 | cur_1343 | -
L-Cystine L-Cysteine-lyase (deaminating) | H2O + L-cystine zwitterion ⇌ NH4(+) + pyruvate + 3-disulfanyl-L-alanine zwitterion | intracellular | 4.4.1.1, 4.4.1.8 | cur_1343 | -
3-Mercaptopyruvate:cyanide sulfurtransferase | pyruvate + trioxidosulfanidosulfate(1-) ⇌ 3-mercaptopyruvate + HSO(3)(-) | intracellular | 2.8.1.2 | cur_1802 | -
O-acetyl-L-homoserine acetate-lyase (L-homocysteine forming) | H(+) + thioredoxin + trioxidosulfanidosulfate(1-) + O-acetyl-L-homoserine zwitterion ⇌ homocysteine zwitterion + thioredoxin disulfide + acetate + HSO(3)(-) | intracellular | 2.5.1.49 | cur_0423 | -
5-Methyltetrahydrofolate:L-homocysteine S-methyltransferase | L-methionine zwitterion + (6S)-5,6,7,8-tetrahydrofolate ⇌ homocysteine zwitterion + 5-methyltetrahydrofolate(2-) | intracellular | 2.1.1.13, 2.1.1.14 | cur_1584 or cur_1766 | -
Trimethylaminoacetate:L-homosysteine S-methyltransferase | homocysteine zwitterion + betaine ⇌ N,N-dimethylglycine zwitterion + L-methionine zwitterion | intracellular | 2.1.1.5 | cur_1584 or cur_1766 | -
S-(5-deoxy-D-ribos-5-yl)-L-homocysteine homocysteine-lyase [(4S)-4,5-dihydroxypentan-2,3-dione-forming] | homocysteine zwitterion + (S)-4,5-dihydroxypentane-2,3-dione ⇌ S-(5-deoxy-D-ribos-5-yl)-L-homocysteine zwitterion | intracellular | 4.4.1.21 | - | -
S-Adenosyl-L-homocysteine homocysteinylribohydrolase | adenine + S-(5-deoxy-D-ribos-5-yl)-L-homocysteine zwitterion ⇌ S-adenosyl-L-homocysteine + H2O | intracellular | 3.2.2.9 | - | -
O-Succinyl-L-homoserine succinate-lyase (adding cysteine) | H(+) + succinate(2-) + L-cystathionine dizwitterion ⇌ L-cysteine zwitterion + O-succinyl-L-homoserinate(1-) | intracellular | 2.5.1.48, 4.2.99.9 | MetaCyc_GJ8Y_433_MONOMER | -
L-cysteate:2-oxoglutarate aminotransferase | 2-oxoglutarate + L-cysteate(1-) ⇌ 3-sulfonatopyruvate(2-) + L-glutamate | intracellular | 2.6.1.1 | MetaCyc_GJ8Y_1967_MONOMER or MetaCyc_GJ8Y_676_MONOMER | -
5-Methylthio-5-deoxy-D-ribose-1-phosphate ketol-isomerase | S-methyl-5-thio-alpha-D-ribose 1-phosphate(2-) ⇌ S-methyl-5-thio-D-ribulose 1-phosphate(2-) | intracellular | 5.3.1.23 | - | -

Subsystem: Cysteine and methionine metabolism